# Cardiolipin Biosynthesis CL(11:0/11:0/14:0/14:0) (PW184205)

Organism: Homo sapiens
Category: Metabolic

## Reactions among these elements
1. Dihydroxyacetone phosphate + NADH => Glycerol 3-phosphate + NAD; enzyme: Glycerol-3-phosphate dehydrogenase [NAD(+)], cytoplasmic (GPD1)

## Proteins
Glycerol-3-phosphate dehydrogenase [NAD(+)], cytoplasmic (GPD1, P21695); 1-Acyl-sn-glycerol-3-phosphate acyltransferase epsilon (AGPAT5, Q9NUQ2); Phosphatidate cytidylyltransferase 2 (CDS2, O95674); CDP-diacylglycerol--glycerol-3-phosphate 3-phosphatidyltransferase, mitochondrial (PGS1, Q32NB8); Phosphatidylglycerophosphatase and protein-tyrosine phosphatase 1 (PTPMT1, Q8WUK0); Cardiolipin synthase (CRLS1, Q9UJA2); Glycerol-3-phosphate acyltransferase

## Genes in the diagram
GPAM

## Metabolites
CDP-DG(14:0/14:0); Coenzyme A; Cytidine monophosphate; Cytidine triphosphate; Dihydroxyacetone phosphate; Glycerol 3-phosphate; Hydrogen Ion; NAD; NADH; PG(16:0/16:0); Phosphate; Pyrophosphate; Undecanoyl-CoA; Water

## Description
Cardiolipin (CL) is an important component of the inner mitochondrial membrane where it constitutes about 20% of the total lipid composition. It is essential for the optimal function of numerous enzymes that are involved in mitochondrial energy metabolism (Wikipedia). Cardiolipin biosynthesis occurs mainly in the mitochondria, but there also exists an alternative synthesis route for CDP-diacylglycerol that takes place in the endoplasmic reticulum. This second route may supplement this pathway. All membrane-localized enzymes are coloured dark green in the image. First, dihydroxyacetone phosphate (or glycerone phosphate) from glycolysis is used by the cytosolic enzyme glycerol-3-phosphate dehydrogenase [NAD(+)] to synthesize sn-glycerol 3-phosphate. Second, the mitochondrial outer membrane enzyme glycerol-3-phosphate acyltransferase esterifies an acyl-group to the sn-1 position of sn-glycerol 3-phosphate to form 1-acyl-sn-glycerol 3-phosphate (lysophosphatidic acid or LPA). Third, the enzyme 1-acyl-sn-glycerol-3-phosphate acyltransferase converts LPA into phosphatidic acid (PA or 1,2-diacyl-sn-glycerol 3-phosphate) by esterifying an acyl-group to the sn-2 position of the glycerol backbone. PA is then transferred to the inner mitochondrial membrane to continue cardiolipin synthesis. Fourth, magnesium-dependent phosphatidate cytidylyltransferase catalyzes the conversion of PA into CDP-diacylglycerol. Fifth, CDP-diacylglycerol--glycerol-3-phosphate 3-phosphatidyltransferase synthesizes phosphatidylglycerophosphate (PGP). Sixth, phosphatidylglycerophosphatase and protein-tyrosine phosphatase dephosphorylates PGP to form phosphatidylglycerol (PG). Last, cardiolipin synthase catalyzes the synthesis of cardiolipin by transferring a phosphatidyl group from a second CDP-diacylglycerol to PG. It requires a divalent metal cation cofactor.

## References
PMID 16678169, PMID 21173190, PMID 22409430, PMID 18238778, PMID 16460752